Unassigned in Staphylococcus epidermidis NIHLM031
Subsystem of AGORA2 Staphylococcus epidermidis NIHLM031, a genome-scale metabolic model of Staphylococcus epidermidis NIHLM031, version 2.01. It holds 4 reactions and 7 genes.

1. Oxaloacetate Decarboxylase (OAADC), EC 1.1.1.38, 1.1.1.40, 4.1.1.-, 4.1.1.3
   proton + Oxaloacetate → Carbon dioxide + Pyruvate  (cytosol)
   Genes: HMPREF9980_RS02825 or WP_002469363.1

2. ATP:(R)-Glycerate 3-Phosphotransferase Ec:2.7.1.31 (r0339)
   ATP + D-glycerate → 3-Phospho-D-glycerate + ADP + proton  (cytosol)
   Genes: HMPREF9980_RS06450 or WP_002499884.1 or HMPREF9980_RS02655 or WP_002457596.1

3. Isocitrate:NADP+ Oxidoreductase (Decarboxylating) Ec:1.1.1.42 (r0422)
   Isocitrate + Nicotinamide adenine dinucleotide phosphate ⇌ oxalatosuccinate(3-) + proton + Nicotinamide adenine dinucleotide phosphate - reduced  (cytosol)
   Genes: HMPREF9980_RS11790

4. Oxalosuccinate:NADP+ Oxidoreductase (Decarboxylating) Ec:1.1.1.42 (r0082)
   oxalatosuccinate(3-) + proton → 2-Oxoglutarate + Carbon dioxide  (cytosol)
   Genes: HMPREF9980_RS11790

Genes: HMPREF9980_RS02825, WP_002469363.1, HMPREF9980_RS11790, HMPREF9980_RS06450, WP_002499884.1, HMPREF9980_RS02655, WP_002457596.1